A KEGG organism pathway
Organism: Francisella tularensis subsp. holarctica OSU18 (Prokaryotes > Bacteria > other Gammaproteobacteria > Francisella)
The steps and any description are KEGG's general ones. This genome's genes are matched to them by orthology.

## Genes
- recJ (FTH_1531): single-stranded-DNA-specific exonuclease RecJ [K07462; EC 3.1.-.-]
- ssb (FTH_0014): single-stranded DNA binding protein [K03111]
- recF (FTH_1315): DNA replication and repair protein RecF [K03629]
- recO (FTH_0722): DNA repair protein RecO [K03584]
- recR (FTH_1375): recombination protein RecR [K06187]
- recA (FTH_0012): recombination protein RecA [K03553]
- polA (FTH_1607): DNA-directed DNA polymerase [K02335; EC 2.7.7.7]
- ruvA (FTH_0911): crossover junction endodeoxyribonuclease [K03550]
- ruvB (FTH_1052): crossover junction endodeoxyribonuclease [K03551; EC 5.6.2.4]
- ruvC (FTH_0909): crossover junction endodeoxyribonuclease [K01159; EC 3.1.21.10]
- recG (FTH_0521): ATP-dependent DNA helicase RecG [K03655; EC 5.6.2.4]
- recB (FTH_0672): exodeoxyribonuclease V [K03582; EC 3.1.11.5]
- recC (FTH_0668): exodeoxyribonuclease V [K03583; EC 3.1.11.5]
- recD (FTH_0673): exodeoxyribonuclease V [K03581; EC 3.1.11.5]
- dnaE (FTH_0469): DNA-directed DNA polymerase [K02337; EC 2.7.7.7]
- dnaN (FTH_0002): DNA-directed DNA polymerase [K02338; EC 2.7.7.7]
- dnaX (FTH_1828): DNA-directed DNA polymerase [K02343; EC 2.7.7.7]
- holA (FTH_1820): DNA-directed DNA polymerase [K02340; EC 2.7.7.7]
- holB (FTH_1550): DNA-directed DNA polymerase [K02341; EC 2.7.7.7]
- dnaQ (FTH_0980): DNA-directed DNA polymerase [K02342; EC 2.7.7.7]
- holC (FTH_0204): DNA-directed DNA polymerase [K02339; EC 2.7.7.7]
- priA (FTH_1861): primosomal protein N' [K04066; EC 5.6.2.4]

Name of this pathway: Homologous recombination - Francisella tularensis subsp. holarctica OSU18
KEGG pathway fth03440
Class: Genetic Information Processing > Replication and repair
